Mergem of  translated to metanetx (mergem v1.1.0) (natJimenez/eukaryo_methods): aerobic respiration II (cytochrome c) (yeast)
Organism: an organism or community that the file does not name
4 reactions and 63 genes.

reaction | equation | compartment | EC | gene rule | PMID
ubiquinol-cytochrome-c reductase | an ubiquinol [cytosol] + 2 an oxidized c-type cytochrome [extracellular] <-> 2 H+ [extracellular] + a ubiquinone [cytosol] + 2 a reduced c-type cytochrome [extracellular] | several | - | gp_EGV__NINE____NINE____FIVE____ONE____FOUR______FOUR____SIX______ONE__ or gp_EGV__NINE____SEVEN____ZERO____ZERO____NINE______FOUR____SIX______ONE__ or gp_EGV__NINE____FOUR____FIVE____SEVEN____THREE______FOUR____SIX______ONE__ or gp_EGW__ZERO____ONE____SEVEN____ONE____EIGHT______FOUR____SIX______ONE__ or gp_EGW__ZERO____FIVE____SIX____SEVEN____EIGHT______FOUR____SIX______ONE__ or gp_EGV__NINE____NINE____TWO____THREE____ZERO______FOUR____SIX______ONE__ or gp_EGW__ONE____FOUR____ZERO____FOUR____SEVEN______FOUR____SIX______ONE__ or gp_EGV__NINE____TWO____ONE____THREE____TWO______FOUR____SIX______ONE__ or gp_EGW__ONE____TWO____THREE____ZERO____TWO______FOUR____SIX______ONE__ | -
NADH dehydrogenase (ubiquinone) | a ubiquinone + NADH + H+ -> an ubiquinol + NAD+ | cytosol | - | gp_EGW__ZERO____ZERO____ONE____FOUR____FOUR______FOUR____SIX______ONE__ or gp_EGV__NINE____EIGHT____FIVE____ZERO____FOUR______FOUR____SIX______ONE__ or gp_EGW__ZERO____TWO____NINE____ONE____SEVEN______FOUR____SIX______ONE__ or gp_EGW__ONE____FOUR____ONE____TWO____THREE______FOUR____SIX______ONE__ or gp_EGV__NINE____NINE____EIGHT____FOUR____NINE______FOUR____SIX______ONE__ or gp_EGW__ONE____TWO____THREE____SIX____EIGHT______FOUR____SIX______ONE__ or gp_EGV__NINE____SEVEN____THREE____SIX____EIGHT______FOUR____SIX______ONE__ or gp_EGW__ZERO____EIGHT____FIVE____TWO____EIGHT______FOUR____SIX______ONE__ or gp_EGV__NINE____NINE____FOUR____FOUR____TWO______FOUR____SIX______ONE__ or gp_EGV__NINE____FOUR____TWO____THREE____SIX______FOUR____SIX______ONE__ or gp_EGW__ZERO____FOUR____FOUR____THREE____SIX______FOUR____SIX______ONE__ or gp_EGW__ZERO____SEVEN____THREE____SIX____SEVEN______FOUR____SIX______ONE__ or gp_EGW__ZERO____NINE____SEVEN____TWO____SIX______FOUR____SIX______ONE__ or gp_EGV__NINE____FOUR____ONE____EIGHT____ZERO______FOUR____SIX______ONE__ or gp_EGW__ZERO____ZERO____FOUR____FOUR____NINE______FOUR____SIX______ONE__ or gp_EGV__NINE____FIVE____THREE____ZERO____ONE______FOUR____SIX______ONE__ or gp_EGV__NINE____TWO____SIX____SIX____TWO______FOUR____SIX______ONE__ or gp_EGW__ZERO____THREE____NINE____FIVE____THREE______FOUR____SIX______ONE__ or gp_EGW__ONE____ZERO____SEVEN____SEVEN____ONE______FOUR____SIX______ONE__ or gp_EGW__ZERO____ZERO____TWO____ONE____TWO______FOUR____SIX______ONE__ or gp_EGW__ONE____ZERO____SIX____EIGHT____ZERO______FOUR____SIX______ONE__ or gp_EGV__NINE____TWO____ONE____EIGHT____TWO______FOUR____SIX______ONE__ or gp_EGV__NINE____NINE____FOUR____NINE____EIGHT______FOUR____SIX______ONE__ or gp_EGW__ZERO____NINE____TWO____FIVE____FOUR______FOUR____SIX______ONE__ or gp_EGW__ONE____FOUR____SEVEN____FIVE____NINE______FOUR____SIX______ONE__ or gp_EGW__ZERO____TWO____THREE____FIVE____FOUR______FOUR____SIX______ONE__ or gp_EGW__ONE____FOUR____NINE____THREE____SEVEN______FOUR____SIX______ONE__ or gp_EGW__ZERO____SEVEN____ZERO____ZERO____NINE______FOUR____SIX______ONE__ or gp_EGV__NINE____TWO____ZERO____FIVE____FIVE______FOUR____SIX______ONE__ or gp_EGV__NINE____ONE____SIX____SIX____SIX______FOUR____SIX______ONE__ or gp_EGV__NINE____SEVEN____ZERO____FIVE____SEVEN______FOUR____SIX______ONE__ or gp_EGW__ONE____TWO____THREE____SIX____TWO______FOUR____SIX______ONE__ or gp_EGW__ZERO____ZERO____SIX____FIVE____NINE______FOUR____SIX______ONE__ or gp_EGV__NINE____EIGHT____THREE____FIVE____EIGHT______FOUR____SIX______ONE__ or gp_EGW__ZERO____EIGHT____FIVE____SIX____FOUR______FOUR____SIX______ONE__ or gp_EGW__ZERO____THREE____EIGHT____EIGHT____TWO______FOUR____SIX______ONE__ | -
succinate dehydrogenase (ubiquinone) | a ubiquinone + succinate -> an ubiquinol + fumarate | cytosol | - | gp_EGW__ZERO____EIGHT____FIVE____SIX____NINE______FOUR____SIX______ONE__ or gp_EGW__ONE____FOUR____ONE____SEVEN____TWO______FOUR____SIX______ONE__ or gp_EGV__NINE____TWO____EIGHT____NINE____FIVE______FOUR____SIX______ONE__ or gp_EGW__ZERO____NINE____ZERO____FOUR____ONE______FOUR____SIX______ONE__ | -
cytochrome-c oxidase | oxygen [cytosol] + 8 H+ [cytosol] + 4 a reduced c-type cytochrome [extracellular] -> 4 H+ [extracellular] + 2 H2O [cytosol] + 4 an oxidized c-type cytochrome [extracellular] | several | - | gp_EGV__NINE____NINE____FIVE____SIX____TWO______FOUR____SIX______ONE__ or gp_EGW__ZERO____TWO____EIGHT____FOUR____TWO______FOUR____SIX______ONE__ or gp_EGW__ZERO____THREE____SEVEN____EIGHT____NINE______FOUR____SIX______ONE__ or gp_EGW__ZERO____THREE____SEVEN____ZERO____FOUR______FOUR____SIX______ONE__ or gp_EGW__ONE____FOUR____FOUR____TWO____FIVE______FOUR____SIX______ONE__ or gp_EGW__ZERO____SIX____EIGHT____NINE____NINE______FOUR____SIX______ONE__ or gp_EGW__ZERO____FOUR____ZERO____ONE____FIVE______FOUR____SIX______ONE__ or gp_EGV__NINE____FOUR____ONE____ZERO____FIVE______FOUR____SIX______ONE__ or gp_EGW__ONE____TWO____NINE____ONE____SIX______FOUR____SIX______ONE__ or gp_EGV__NINE____EIGHT____SIX____TWO____NINE______FOUR____SIX______ONE__ or gp_EGW__ZERO____FIVE____THREE____ZERO____EIGHT______FOUR____SIX______ONE__ or gp_EGW__ONE____FOUR____SIX____ONE____ONE______FOUR____SIX______ONE__ or gp_EGW__ZERO____SIX____FOUR____FOUR____NINE______FOUR____SIX______ONE__ or gp_EGW__ZERO____THREE____ONE____EIGHT____ZERO______FOUR____SIX______ONE__ | -

Genes: gp_EGV__NINE____NINE____FIVE____ONE____FOUR______FOUR____SIX______ONE__, gp_EGV__NINE____SEVEN____ZERO____ZERO____NINE______FOUR____SIX______ONE__, gp_EGV__NINE____FOUR____FIVE____SEVEN____THREE______FOUR____SIX______ONE__, gp_EGW__ZERO____ONE____SEVEN____ONE____EIGHT______FOUR____SIX______ONE__, gp_EGW__ZERO____FIVE____SIX____SEVEN____EIGHT______FOUR____SIX______ONE__, gp_EGV__NINE____NINE____TWO____THREE____ZERO______FOUR____SIX______ONE__, gp_EGW__ONE____FOUR____ZERO____FOUR____SEVEN______FOUR____SIX______ONE__, gp_EGV__NINE____TWO____ONE____THREE____TWO______FOUR____SIX______ONE__, gp_EGW__ONE____TWO____THREE____ZERO____TWO______FOUR____SIX______ONE__, gp_EGV__NINE____NINE____FIVE____SIX____TWO______FOUR____SIX______ONE__, gp_EGW__ZERO____TWO____EIGHT____FOUR____TWO______FOUR____SIX______ONE__, gp_EGW__ZERO____THREE____SEVEN____EIGHT____NINE______FOUR____SIX______ONE__, gp_EGW__ZERO____THREE____SEVEN____ZERO____FOUR______FOUR____SIX______ONE__, gp_EGW__ONE____FOUR____FOUR____TWO____FIVE______FOUR____SIX______ONE__, gp_EGW__ZERO____SIX____EIGHT____NINE____NINE______FOUR____SIX______ONE__, gp_EGW__ZERO____FOUR____ZERO____ONE____FIVE______FOUR____SIX______ONE__, gp_EGV__NINE____FOUR____ONE____ZERO____FIVE______FOUR____SIX______ONE__, gp_EGW__ONE____TWO____NINE____ONE____SIX______FOUR____SIX______ONE__, gp_EGV__NINE____EIGHT____SIX____TWO____NINE______FOUR____SIX______ONE__, gp_EGW__ZERO____FIVE____THREE____ZERO____EIGHT______FOUR____SIX______ONE__, gp_EGW__ONE____FOUR____SIX____ONE____ONE______FOUR____SIX______ONE__, gp_EGW__ZERO____SIX____FOUR____FOUR____NINE______FOUR____SIX______ONE__, gp_EGW__ZERO____THREE____ONE____EIGHT____ZERO______FOUR____SIX______ONE__, gp_EGW__ZERO____ZERO____ONE____FOUR____FOUR______FOUR____SIX______ONE__, gp_EGV__NINE____EIGHT____FIVE____ZERO____FOUR______FOUR____SIX______ONE__, gp_EGW__ZERO____TWO____NINE____ONE____SEVEN______FOUR____SIX______ONE__, gp_EGW__ONE____FOUR____ONE____TWO____THREE______FOUR____SIX______ONE__, gp_EGV__NINE____NINE____EIGHT____FOUR____NINE______FOUR____SIX______ONE__, gp_EGW__ONE____TWO____THREE____SIX____EIGHT______FOUR____SIX______ONE__, gp_EGV__NINE____SEVEN____THREE____SIX____EIGHT______FOUR____SIX______ONE__, gp_EGW__ZERO____EIGHT____FIVE____TWO____EIGHT______FOUR____SIX______ONE__, gp_EGV__NINE____NINE____FOUR____FOUR____TWO______FOUR____SIX______ONE__, gp_EGV__NINE____FOUR____TWO____THREE____SIX______FOUR____SIX______ONE__, gp_EGW__ZERO____FOUR____FOUR____THREE____SIX______FOUR____SIX______ONE__, gp_EGW__ZERO____SEVEN____THREE____SIX____SEVEN______FOUR____SIX______ONE__, gp_EGW__ZERO____NINE____SEVEN____TWO____SIX______FOUR____SIX______ONE__, gp_EGV__NINE____FOUR____ONE____EIGHT____ZERO______FOUR____SIX______ONE__, gp_EGW__ZERO____ZERO____FOUR____FOUR____NINE______FOUR____SIX______ONE__, gp_EGV__NINE____FIVE____THREE____ZERO____ONE______FOUR____SIX______ONE__, gp_EGV__NINE____TWO____SIX____SIX____TWO______FOUR____SIX______ONE__, gp_EGW__ZERO____THREE____NINE____FIVE____THREE______FOUR____SIX______ONE__, gp_EGW__ONE____ZERO____SEVEN____SEVEN____ONE______FOUR____SIX______ONE__, gp_EGW__ZERO____ZERO____TWO____ONE____TWO______FOUR____SIX______ONE__, gp_EGW__ONE____ZERO____SIX____EIGHT____ZERO______FOUR____SIX______ONE__, gp_EGV__NINE____TWO____ONE____EIGHT____TWO______FOUR____SIX______ONE__, gp_EGV__NINE____NINE____FOUR____NINE____EIGHT______FOUR____SIX______ONE__, gp_EGW__ZERO____NINE____TWO____FIVE____FOUR______FOUR____SIX______ONE__, gp_EGW__ONE____FOUR____SEVEN____FIVE____NINE______FOUR____SIX______ONE__, gp_EGW__ZERO____TWO____THREE____FIVE____FOUR______FOUR____SIX______ONE__, gp_EGW__ONE____FOUR____NINE____THREE____SEVEN______FOUR____SIX______ONE__, gp_EGW__ZERO____SEVEN____ZERO____ZERO____NINE______FOUR____SIX______ONE__, gp_EGV__NINE____TWO____ZERO____FIVE____FIVE______FOUR____SIX______ONE__, gp_EGV__NINE____ONE____SIX____SIX____SIX______FOUR____SIX______ONE__, gp_EGV__NINE____SEVEN____ZERO____FIVE____SEVEN______FOUR____SIX______ONE__, gp_EGW__ONE____TWO____THREE____SIX____TWO______FOUR____SIX______ONE__, gp_EGW__ZERO____ZERO____SIX____FIVE____NINE______FOUR____SIX______ONE__, gp_EGV__NINE____EIGHT____THREE____FIVE____EIGHT______FOUR____SIX______ONE__, gp_EGW__ZERO____EIGHT____FIVE____SIX____FOUR______FOUR____SIX______ONE__, gp_EGW__ZERO____THREE____EIGHT____EIGHT____TWO______FOUR____SIX______ONE__, gp_EGW__ZERO____EIGHT____FIVE____SIX____NINE______FOUR____SIX______ONE__, gp_EGW__ONE____FOUR____ONE____SEVEN____TWO______FOUR____SIX______ONE__, gp_EGV__NINE____TWO____EIGHT____NINE____FIVE______FOUR____SIX______ONE__, gp_EGW__ZERO____NINE____ZERO____FOUR____ONE______FOUR____SIX______ONE__